One subsystem of AGORA2 Helicobacter pylori Hp H 36, a genome-scale metabolic model of Helicobacter pylori Hp H 36, version 2.01: 4 reactions and 1 gene.
Reactions are grouped by the subsystem they have in other AGORA2 strains.

1. Chloramphenicol Microbiota nitroreduction
   Chloramphenicol + H+ + NADPH <-> H2O + NADP+ + Nitrosochloramphenicol  (cytoplasm)
   Genes: 992044.3.880.peg

2. Cytochrome Cbb3 oxidase (Ubiquinol), periplasmatic
   4 H+ [cytoplasm] + 0.5 O2 [cytoplasm] + Ubiquinol-8 [cytoplasm] -> H2O [cytoplasm] + 4 H+ [periplasm] + Ubiquinone-8 [cytoplasm]

3. Clonazepam Microbiota nitroreduction
   Clonazepam + 3 H+ + 3 NADPH <-> 7-Aminoclonazepam + 2 H2O + 3 NADP+  (cytoplasm)
   Genes: 992044.3.880.peg

4. Nitrazepam Microbiota nitroreduction
   3 H+ + 3 NADPH + Nitrazepam, Benzalin, Neozepam <-> 7-Amino Nitrozepam + 2 H2O + 3 NADP+  (cytoplasm)
   Genes: 992044.3.880.peg

Subsystem: Drug metabolism